Folate biosynthesis in Bacteroides caccae (metagenomic species pangenome msp_0023)
Subsystem of Gut microbiome atlas model msp_0023, a genome-scale metabolic model of Bacteroides caccae (metagenomic species pangenome msp_0023). It holds 16 reactions.
The model file names no subsystems; reactions are grouped by the subsystem or pathway that their identifiers have in BiGG, VMH, KEGG or MetaCyc, so a group may be only a fragment of its pathway.

1. GTP 7,8-8,9-dihydrolase (rxn00302), EC 3.5.4.16
   H2O + GTP → Formamidopyrimidine nucleoside triphosphate  (cytosol)

2. Formamidopyrimidine nucleoside triphosphate 7,8-8,9-dihydrolase (rxn03419), EC 3.5.4.16
   H2O + Formamidopyrimidine nucleoside triphosphate ⇌ Formate + H+ + 2,5-Diaminopyrimidine nucleoside triphosphate  (cytosol)

3. GTP 7,8-8,9-dihydrolase (rxn03421), EC 3.5.4.16, 6.-.-.-
   2,5-Diaminopyrimidine nucleoside triphosphate ⇌ 2,5-Diamino-6-(5'-triphosphoryl-3',4'-trihydroxy-2'-oxopentyl)- amino-4-oxopyrimidine  (cytosol)

4. 2-Amino-4-hydroxy-6-(erythro-1,2,3-trihydroxypropyl) (rxn03174), EC 3.5.4.16
   2,5-Diamino-6-(5'-triphosphoryl-3',4'-trihydroxy-2'-oxopentyl)- amino-4-oxopyrimidine → H2O + 7,8-Dihydroneopterin 3'-triphosphate  (cytosol)

5. 2-Amino-4-hydroxy-6-(erythro-1,2,3-trihydroxypropyl) (rxn02986), EC 4.2.3.12
   7,8-Dihydroneopterin 3'-triphosphate ⇌ H+ + Triphosphate + 6-Pyruvoyltetrahydropterin  (cytosol)

6. 2-Amino-4-hydroxy-6-(erythro-1,2,3-trihydroxypropyl) (rxn03167), EC 3.1.3.1
   3 H2O + 7,8-Dihydroneopterin 3'-triphosphate → 3 Phosphate + 3 H+ + Dihydroneopterin  (cytosol)

7. 2-Amino-4-hydroxy-6-(D-erythro-1,2,3-trihydroxypropyl)-7,8- (rxn02504), EC 4.1.2.25
   Dihydroneopterin ⇌ Glycolaldehyde + 6-hydroxymethyl dihydropterin  (cytosol)

8. 2-Amino-4-hydroxy-6-hydroxymethyl-7,8-dihydropteridine:4- (rxn02200), EC 2.5.1.15
   ABEE + 6-hydroxymethyl dihydropterin → H2O + Dihydropteroate  (cytosol)

9. 7,8-dihydropteroate:L-glutamate ligase (ADP-forming) (rxn01603), EC 6.3.2.12, 6.3.2.17
   ATP + L-Glutamate + Dihydropteroate → ADP + Phosphate + H+ + Dihydrofolate  (cytosol)

10. ATP:2-amino-4-hydroxy-6-hydroxymethyl-7,8-dihydropteridine (rxn02503), EC 2.7.6.3
   ATP + 6-hydroxymethyl dihydropterin → AMP + 2-Amino-4-hydroxy-6-hydroxymethyl-7-8-dihydropteridinediphosphate  (cytosol)

11. 2-Amino-4-hydroxy-6-hydroxymethyl-7,8-dihydropteridine- (rxn02201), EC 2.5.1.15
   ABEE + 2-Amino-4-hydroxy-6-hydroxymethyl-7-8-dihydropteridinediphosphate → PPi + Dihydropteroate  (cytosol)

12. chorismate:L-glutamine aminotransferase (rxn01257), EC 2.6.1.85
   L-Glutamine + Chorismate → L-Glutamate + ADC  (cytosol)

13. Tetrahydrofolate:L-glutamate gamma-ligase (ADP-forming) (rxn00689), EC 6.3.2.17
   ATP + L-Glutamate + Tetrahydrofolate → ADP + Phosphate + H+ + THF-L-glutamate  (cytosol)

14. 4-amino-4-deoxychorismate pyruvate-lyase (rxn03841), EC 4.1.3.38
   ADC → Pyruvate + H+ + ABEE  (cytosol)

15. NADH:6,7-dihydropteridine oxidoreductase (rxn01313), EC 1.5.1.34
   NADH + H+ + Dihydrobiopterin → NAD + Tetrahydrobiopterin  (cytosol)

16. NADPH:6,7-dihydropteridine oxidoreductase (rxn01314), EC 1.5.1.34
   NADPH + H+ + Dihydrobiopterin → NADP + Tetrahydrobiopterin  (cytosol)